Amino sugar and nucleotide sugar metabolism in Geobacter metallireducens GS-15
Subsystem of KBase model GCF_000012925.1, a genome-scale metabolic model of Geobacter metallireducens GS-15. It holds 10 reactions and 11 genes.
The model file names no subsystems; reactions are grouped by the subsystem or pathway that their identifiers have in BiGG, VMH, KEGG or MetaCyc, so a group may be only a fragment of its pathway.

1. UDP-N-acetylmuramate:NADP+ oxidoreductase, EC 1.1.1.158, 1.3.1.98
   NADP + UDP-MurNAc <=> NADPH + H+ + UDP-N-acetylglucosamine enolpyruvate  (cytosol)
   Genes: GMET_RS02070
   KEGG R03192

2. Phosphoenolpyruvate:UDP-N-acetyl-D-glucosamine 1-carboxyvinyl-transferase, EC 2.5.1.7
   UDP-N-acetylglucosamine + Phosphoenolpyruvate <=> Phosphate + UDP-N-acetylglucosamine enolpyruvate  (cytosol)
   Genes: GMET_RS01905
   KEGG R00660

3. Acetyl-CoA:D-glucosamine-1-phosphate N-acetyltransferase, EC 2.3.1.157
   Acetyl-CoA + D-Glucosamine1-phosphate => CoA + H+ + N-Acetyl-D-glucosamine1-phosphate  (cytosol)
   Genes: GMET_RS00520
   KEGG R05332

4. UTP:N-acetyl-alpha-D-glucosamine-1-phosphate uridylyltransferase, EC 2.7.7.23
   UTP + N-Acetyl-D-glucosamine1-phosphate <=> PPi + UDP-N-acetylglucosamine  (cytosol)
   Genes: GMET_RS00520
   KEGG R00416

5. UDP-N-acetyl-D-glucosamine 2-epimerase, EC 3.2.1.183, 5.1.3.14
   H2O + UDP-N-acetylglucosamine => UDP + N-Acetyl-D-mannosamine  (cytosol)
   Genes: GMET_RS07575 and GMET_RS07500
   KEGG R00414

6. phosphoenolpyruvate:N-acetyl-D-mannosamine C-(1-carboxyvinyl)transferase (phosphate-hydrolysing, 2-carboxy-2-oxoethyl-forming), EC 2.5.1.56, 4.1.3.19
   H2O + Phosphoenolpyruvate + N-Acetyl-D-mannosamine => Phosphate + Neu5Ac  (cytosol)
   Genes: GMET_RS02275
   KEGG R01804

7. CTP:N-acetylneuraminate cytidylyltransferase, EC 2.7.7.43
   CTP + Neu5Ac => PPi + H+ + CMP-N-acetylneuraminate  (cytosol)
   Genes: GMET_RS02270
   KEGG R01117

8. UDP-N-acetyl-D-glucosamine 4-epimerase, EC 5.1.3.2, 5.1.3.7
   UDP-N-acetylglucosamine <=> UDP-N-acetyl-D-galactosamine  (cytosol)
   Genes: GMET_RS11740 and GMET_RS07485 and GMET_RS06720
   KEGG R00418

9. UDP-N-acetyl-D-glucosamine 2-epimerase, EC 5.1.3.14
   UDP-N-acetylglucosamine <=> UDP-N-acetyl-D-mannosamine  (cytosol)
   Genes: GMET_RS07575 and GMET_RS07500
   KEGG R00420

10. D-Glucosamine 1-phosphate 1,6-phosphomutase, EC 5.4.2.10
   D-Glucosamine1-phosphate <=> D-Glucosamine phosphate  (cytosol)
   Genes: GMET_RS09530
   KEGG R02060